A KEGG organism pathway
Organism: Wolbachia endosymbiont of Zaprionus tsacasi (Prokaryotes > Bacteria > Alphaproteobacteria > Wolbachia)
The steps and any description are KEGG's general ones. This genome's genes are matched to them by orthology.
Only part of this genome's gene assignments is listed here.

## Reactions
  N-Acetyl-L-glutamate => N-Acetyl-L-glutamate 5-phosphate. ATP + N-Acetyl-L-glutamate <=> ADP + N-Acetyl-L-glutamate 5-phosphate (R02649, EC 2.7.2.8). Catalysed by acetylglutamate kinase: argB (R0F63_04555).
  L-Glutamine => Carbamoyl phosphate. 2 ATP + L-Glutamine + HCO3- + H2O <=> 2 ADP + Orthophosphate + L-Glutamate + Carbamoyl phosphate (R00575, EC 6.3.5.5). Catalysed by carbamoyl-phosphate synthase large subunit: carB (R0F63_03220); carbamoyl-phosphate synthase small subunit: carA (R0F63_05930).
  L-Glutamate <=> Ammonia. L-Glutamate + NAD+ + H2O <=> 2-Oxoglutarate + Ammonia + NADH + H+ (R00243, EC 1.4.1.2). Catalysed by glutamate dehydrogenase: R0F63_04445.
  L-Glutamine => Ammonia. L-Glutamine + H2O <=> L-Glutamate + Ammonia (R00256, EC 3.5.1.2, 6.3.5.5). Catalysed by carbamoyl-phosphate synthase large subunit: carB; carbamoyl-phosphate synthase small subunit: carA; phosphoribosylformylglycinamidine synthase subunit PurQ / glutaminase: R0F63_01885.

The pathway described above: Arginine biosynthesis - Wolbachia endosymbiont of Zaprionus tsacasi
KEGG pathway wezt00220
Class: Metabolism > Amino acid metabolism
